KBase model GCF_000024065.1: Pyruvate metabolism
Organism: Jonesia denitrificans DSM 20603
3 reactions and 4 genes.
The model file names no subsystems; reactions are grouped by the subsystem or pathway that their identifiers have in BiGG, VMH, KEGG or MetaCyc, so a group may be only a fragment of its pathway.

1. (S)-Malate:(acceptor) oxidoreductase (rxn00935_c0), EC 1.1.5.4
   FAD + H+ + L-Malate <-> Oxaloacetate + FADH2  (cytosol)
   Genes: JDEN_RS07915

2. (S)-Lactate:ferricytochrome-c 2-oxidoreductase (rxn00145_c0), EC 1.1.2.3
   2 Cytochrome c3+ + L-Lactate <-> Pyruvate + 2 H+ + 2 Cytochrome c2+  (cytosol)
   Genes: JDEN_RS05280

3. Acetyl-CoA:formate C-acetyltransferase (rxn00157_c0), EC 2.3.1.54
   Acetyl-CoA + Formate <-> CoA + Pyruvate  (cytosol)
   Genes: JDEN_RS07050 or JDEN_RS07045

Genes: JDEN_RS07915, JDEN_RS05280, JDEN_RS07050, JDEN_RS07045